Terpenoid backbone biosynthesis in Blautia torques ERR2221100
Subsystem of AGORA2 Blautia torques ERR2221100, a genome-scale metabolic model of Blautia torques ERR2221100, version 2.01. It holds 14 reactions and 10 genes.

- Glyceraldehyde 3-phosphate + H+ + Pyruvate => CO2 + 1-deoxy-D-xylulose 5-phosphate in the cytosol. 1-deoxy-D-xylulose 5-phosphate synthase (EC 4.1.3.37), encoded by ERR2221100.contigs.RAST.CDS.2099.
- 1-deoxy-D-xylulose 5-phosphate + H+ + NADPH <=> 2-C-methyl-D-erythritol 4-phosphate + NADP+ in the cytosol. 1-deoxy-D-xylulose reductoisomerase, reversible (EC 1.1.1.267), encoded by ERR2221100.contigs.RAST.CDS.235.
- 2-C-methyl-D-erythritol 4-phosphate + CTP + H+ => 4-(cytidine 5-diphospho)-2-C-methyl-D-erythritol + Diphosphate in the cytosol. 2-C-methyl-D-erythritol 4-phosphate cytidylyltransferase (EC 2.7.7.60), encoded by ERR2221100.contigs.RAST.CDS.39.
- 4-(cytidine 5-diphospho)-2-C-methyl-D-erythritol + ATP => 2-phospho-4-(cytidine 5-diphospho)-2-C-methyl-D-erythritol + ADP + H+ in the cytosol. 4-(cytidine 5-diphospho)-2-C-methyl-D-erythritol kinase (EC 2.7.1.148), encoded by ERR2221100.contigs.RAST.CDS.1928.
- 2-phospho-4-(cytidine 5-diphospho)-2-C-methyl-D-erythritol => 2-C-methyl-D-erythritol 2,4-cyclodiphosphate + CMP in the cytosol. 2-C-methyl-D-erythritol 2,4-cyclodiphosphate synthase (EC 4.6.1.12), encoded by ERR2221100.contigs.RAST.CDS.2220.
- 2-C-methyl-D-erythritol 2,4-cyclodiphosphate + NADH => 1-hydroxy-2-methyl-2-(E)-butenyl 4-diphosphate + H2O + NAD+ in the cytosol. 2C-methyl-D-erythritol 2,4 cyclodiphosphate dehydratase (EC 1.17.7.1), encoded by ERR2221100.contigs.RAST.CDS.2231.
- 1-hydroxy-2-methyl-2-(E)-butenyl 4-diphosphate + H+ + NADH => Dimethylallyl diphosphate + H2O + NAD+ in the cytosol. 1-hydroxy-2-methyl-2-(E)-butenyl 4-diphosphate reductase (dmpp) (EC 1.17.1.2), encoded by ERR2221100.contigs.RAST.CDS.2828 or ERR2221100.contigs.RAST.CDS.2827.
- 1-hydroxy-2-methyl-2-(E)-butenyl 4-diphosphate + H+ + NADPH <=> Dimethylallyl diphosphate + H2O + NADP+ in the cytosol. 4-hydroxy-3-methylbut-2-enyl diphosphate reductase (NADP), reversible (EC 1.17.1.2), encoded by ERR2221100.contigs.RAST.CDS.2828 or ERR2221100.contigs.RAST.CDS.2827.
- 1-hydroxy-2-methyl-2-(E)-butenyl 4-diphosphate + H+ + NADH => H2O + Isopentenyl diphosphate + NAD+ in the cytosol. 1-hydroxy-2-methyl-2-(E)-butenyl 4-diphosphate reductase (ipdp) (EC 1.17.1.2), encoded by ERR2221100.contigs.RAST.CDS.2828 or ERR2221100.contigs.RAST.CDS.2827.
- 2-trans,6-trans,10-trans-geranylgeranyl diphosphate(3-) + Isopentenyl diphosphate => all-trans-Pentaprenyl diphosphate + Diphosphate in the cytosol. geranylgeranyltranstransferase (EC 2.5.1.81), encoded by ERR2221100.contigs.RAST.CDS.846 or ERR2221100.contigs.RAST.CDS.2818.
- Isopentenyl diphosphate + all-trans-Pentaprenyl diphosphate => all-trans-Hexaprenyl diphosphate + Diphosphate in the cytosol. trans-pentaprenyltranstransferase (EC 2.5.1.90), encoded by ERR2221100.contigs.RAST.CDS.846 or ERR2221100.contigs.RAST.CDS.2818.
- all-trans-Hexaprenyl diphosphate + Isopentenyl diphosphate => all-trans-Heptaprenyl diphosphate + Diphosphate in the cytosol. trans-hexaprenyltranstransferase (EC 2.5.1.30), encoded by unknown gene and (ERR2221100.contigs.RAST.CDS.846 or ERR2221100.contigs.RAST.CDS.2818).
- all-trans-Heptaprenyl diphosphate + Isopentenyl diphosphate => all-trans-Octaprenyl diphosphate + Diphosphate in the cytosol. all-trans-Heptaprenyltransferase (EC 2.5.1.90), no gene assigned.
- 1-hydroxy-2-methyl-2-(E)-butenyl 4-diphosphate + H+ + NADPH => H2O + Isopentenyl diphosphate + NADP+ in the cytosol. isopentenyl-diphosphateNAD(P)+ oxidoreductase (EC 1.17.1.2), encoded by ERR2221100.contigs.RAST.CDS.2827 or ERR2221100.contigs.RAST.CDS.2828.

Genes: ERR2221100.contigs.RAST.CDS.1928, ERR2221100.contigs.RAST.CDS.2828, ERR2221100.contigs.RAST.CDS.2827, ERR2221100.contigs.RAST.CDS.235, ERR2221100.contigs.RAST.CDS.2099, ERR2221100.contigs.RAST.CDS.846, ERR2221100.contigs.RAST.CDS.2818, ERR2221100.contigs.RAST.CDS.2231, ERR2221100.contigs.RAST.CDS.2220, ERR2221100.contigs.RAST.CDS.39